One subsystem of Path2Models BMID000000142641, a genome-scale metabolic model of Bifidobacterium longum subsp. infantis (strain ATCC 15697 / DSM 20088 / JCM 1222 / NCTC 11817 / S12): 1 reaction and 1 gene.
The model assigns no subsystems; reactions are grouped by the KEGG pathway of their KEGG reaction, so a group may be only a fragment of its pathway. Arrows are two-way because the pipeline did not curate directions.

1. Succinyl-CoA:L-homoserine O-succinyltransferase, EC 2.3.1.46
   CoA + O-succinyl-L-homoserinate(1-) <=> L-homoserine zwitterion + succinyl-CoA(5-)  (intracellular)
   Genes: BLIJ_0307
   KEGG R01777

Subsystem: Sulfur metabolism